AGORA2 Salmonella enterica subsp enterica serovar Montevideo str 531954: Biotin metabolism
Organism: Salmonella enterica subsp enterica serovar Montevideo str 531954
19 reactions and 13 genes.

reaction | equation | compartment | EC | gene rule | PMID
8-amino-7-oxononanoate synthase | L-alanine + H+ + Pimeloyl-CoA <=> 8-Amino-7-oxononanoate + CO2 + CoA | cytosol | 2.3.1.47 | - | -
adenosylmethionine-8-amino-7-oxononanoate transaminase | 8-Amino-7-oxononanoate + S-Adenosyl-L-methionine <=> S-Adenosyl-4-methylthio-2-oxobutanoate + 7,8-Diaminononanoate | cytosol | 2.6.1.62 | 745022.3.1812.peg | -
dethiobiotin synthase | ATP + CO2 + 7,8-Diaminononanoate => ADP + Dethiobiotin + 3 H+ + phosphate | cytosol | 6.3.3.3 | 745022.3.1816.peg or 745022.3.2453.peg | -
Biotin synthase | S-Adenosyl-L-methionine + Dethiobiotin + Sulfur => Biotin + 5-Deoxyadenosine + H+ + L-methionine | cytosol | 2.8.1.6 | 745022.3.1813.peg | -
Biotin-amide amidohydrolase | Biotin amide + H2O <=> Biotin + Ammonium | cytosol | - | SEEM954_RS26325 or WP_000800206.1 | -
Biotin sulfoxide reductase | d-biotin d-sulfoxide + H+ + NADH => Biotin + H2O + NAD+ | cytosol | 1.-.-.- | SEEM954_RS24185 or WP_000148445.1 | -
Biotin sulfoxide reductase | d-biotin d-sulfoxide + H+ + NADPH => Biotin + H2O + NADP+ | cytosol | 1.-.-.- | SEEM954_RS24185 or WP_000148445.1 | -
biotin-carboxyl-carrier-protein:carbon-dioxide ligase (ADP-forming) | Holocarboxylase (biotin covalent bound to Lys residue of apoC) + ATP + Bicarbonate => ADP + Carboxybiotin-carboxyl-carrier protein + H+ + phosphate | cytosol | - | (SEEM954_RS22965 and unknown gene and SEEM954_RS26465 and SEEM954_RS22960) or WP_000815601.1 | -
Biotinidase (Biotin) | Biocytin + H2O => Biotin + L-lysine | cytosol | 3.5.1.12 | SEEM954_RS26325 or WP_000800206.1 | -
Malonyl-CoA methyltransferase BioC | S-Adenosyl-L-methionine + Malonyl-CoA => S-Adenosyl-L-homocysteine + Malonyl-CoA methyl ester | cytosol | 2.1.1.197 | - | -
Malonyl-CoA condensation catalyzed by FabH | H+ + Malonyl-[acyl-carrier protein] + Malonyl-CoA methyl ester => 3-ketoglutaryl-ACP methyl ester + CO2 + CoA | cytosol | - | - | -
3-ketoacyl-ACP-reductase (FabG) | 3-ketoglutaryl-ACP methyl ester + H+ + NADPH => 3-hydroxyglutaryl-ACP methyl ester + NADP+ | cytosol | - | - | -
3-hydroxyacyl-ACP-dehydratase (FabZ) | 3-hydroxyglutaryl-ACP methyl ester => Enoylglutaryl-ACP methyl ester + H2O | cytosol | - | - | -
Enoyl-ACP-reductase (FabI) | Enoylglutaryl-ACP methyl ester + H+ + NADPH => Glutaryl-ACP methyl ester + NADP+ | cytosol | - | - | -
Glutaryl-ACP condensation catalyzed by FabB or FabF | Glutaryl-ACP methyl ester + H+ + Malonyl-[acyl-carrier protein] => 3-ketopimeloyl-ACP methyl ester + acyl carrier protein + CO2 | cytosol | - | - | -
3-ketoacyl-ACP-reductase (FabG) | 3-ketopimeloyl-ACP methyl ester + H+ + NADPH => 3-hydroxypimeloyl-ACP methyl ester + NADP+ | cytosol | - | - | -
3-hydroxyacyl-ACP-dehydratase (FabZ) | 3-hydroxypimeloyl-ACP methyl ester => Enoylpimeloyl-ACP methyl ester + H2O | cytosol | - | - | -
Enoyl-ACP-reductase (FabI) | Enoylpimeloyl-ACP methyl ester + H+ + NADPH => NADP+ + Pimeloyl-ACP methyl ester | cytosol | - | - | -
Cleavage of ester from pimeloyl-ACP methyl ester (BioH) | H2O + Pimeloyl-ACP methyl ester => H+ + methanol + Pimeloyl-ACP | cytosol | 3.1.1.85 | 745022.3.338_4.peg | -

Genes: 745022.3.1812.peg, SEEM954_RS26325, WP_000800206.1, SEEM954_RS24185, WP_000148445.1, SEEM954_RS22965, SEEM954_RS26465, SEEM954_RS22960, WP_000815601.1, 745022.3.1813.peg, 745022.3.1816.peg, 745022.3.2453.peg, 745022.3.338_4.peg